Exchange and demand reactions in Apilactobacillus kunkeei
Subsystem of KBase model GCF_001314945.1, a genome-scale metabolic model of Apilactobacillus kunkeei. It holds 75 reactions.

Boundary reactions, extracellular space, leaves the system: CO2; Gly-Gln; Butyro-betaine; L-Glutamine; Vitamin B12r; L-Arginine; Gly-Tyr; Gly-Phe; Riboflavin; Glycine; ARSENOBETAINE; L-Serine; N2; Ornithine; GLCN; ala-L-asp-L; BET; Gly-Cys; ala-L-glu-L; L-Lysine; D-Alanine; Gly-Leu; Thiamin; D-Methionine; L-Isoleucine; Hg2+; gly-glu-L; met-L-ala-L; XAN; HYXN; L-methionine R-oxide; D-Serine; Ala-His; Uracil; Gly-Met; Choline; L-Leucine; Cys-Gly; ala-L-Thr-L; crotonobetaine; BIOT; D-Ribose; L-Valine; Cd2+; Ala-Gln; Cbl; L-alanylglycine; Ala-Leu; Glycerol; L-Methionine S-oxide; L-Glutamate; gly-asp-L; gly-pro-L; Vitamin B12; Pb; gly-asn-L; L-Methionine.
Boundary reactions, extracellular space, both ways: Co2+; Zn2+; Mg; Mn2+; fe3; D-Glucose; NH3; Na+; Phosphate; Ca2+; Cl-; K+; O2; H+; H2O; Cu2+; Sulfate.
Boundary reactions, cytosol, leaves the system: Biomass.